One subsystem of ModelinRefCondition_dgdg181_9_c (bgoli/cbmpy-dev), a genome-scale metabolic model of an organism or community that the file does not name: 10 reactions.
The model file names no subsystems; reactions are grouped by the subsystem or pathway that their identifiers have in BiGG, VMH, KEGG or MetaCyc, so a group may be only a fragment of its pathway.

- H+ + UDPglucose + Sulfite => H2O + UDP-6-sulfoquinovose in the cytosol. UDP-6-sulfo-6-deoxyglucose sulfohydrolase (EC 3.13.1.1), no gene assigned.
- H2O + 1,2-Diacyl-sn-glycerol (dioctadec-9-12-dienoyl, n-C18_2) + UDP-6-sulfoquinovose => H+ + UDP + Sulfoquinovosyldiacylglycerol (n-C18_2) in the cytosol. sulfoquinovosyltransferase  (n-C18_2), no gene assigned.
- H2O + 1,2-Diacyl-sn-glycerol (dioctadecanoyl, n-C18_0) + UDP-6-sulfoquinovose => H+ + UDP + Sulfoquinovosyldiacylglycerol (n-C18_0) in the cytosol. sulfoquinovosyltransferase  (n-C18_0), no gene assigned.
- H2O + 1,2-Diacyl-sn-glycerol (dioctadec-9-enoyl, n-C18_1) + UDP-6-sulfoquinovose => H+ + UDP + Sulfoquinovosyldiacylglycerol (n-C18_1) in the cytosol. sulfoquinovosyltransferase  (n-C18_1), no gene assigned.
- H2O + 1,2-Diacyl-sn-glycerol (dioctadec-6-9-12-15-tetraenoyl, n-C18_4) + UDP-6-sulfoquinovose => H+ + UDP + Sulfoquinovosyldiacylglycerol (n-C18_4) in the cytosol. sulfoquinovosyltransferase  (n-C18_4), no gene assigned.
- H2O + 1,2-Diacyl-sn-glycerol (dioctadec-9-12-15-trienoyl, n-C18_3) + UDP-6-sulfoquinovose => H+ + UDP + Sulfoquinovosyldiacylglycerol (n-C18_3) in the cytosol. sulfoquinovosyltransferase  (n-C18_3), no gene assigned.
- H2O + 1,2-Diacyl-sn-glycerol (dihexadec-9-enoyl, n-C16_1) + UDP-6-sulfoquinovose => H+ + UDP + Sulfoquinovosyldiacylglycerol (n-C16_1) in the cytosol. sulfoquinovosyltransferase  (n-C16_1), no gene assigned.
- H2O + 1,2-Diacyl-sn-glycerol (dihexadecanoyl, n-C16_0) + UDP-6-sulfoquinovose => H+ + UDP + Sulfoquinovosyldiacylglycerol (n-C16_0) in the cytosol. sulfoquinovosyltransferase  (n-C16_0), no gene assigned.
- H2O + 1,2-Diacyl-sn-glycerol (dioctadec-11-enoyl, n-C18_1) + UDP-6-sulfoquinovose => H+ + UDP + Sulfoquinovosyldiacylglycerol (n-C18_1) in the cytosol. sulfoquinovosyltransferase  (n-C18_1), no gene assigned.
- H2O + 1,2-Diacyl-sn-glycerol (dioctadec-6-9-12-trienoyl, n-C18_3) + UDP-6-sulfoquinovose => H+ + UDP + Sulfoquinovosyldiacylglycerol (n-C18_3) in the cytosol. sulfoquinovosyltransferase  (n-C18_3), no gene assigned.

Subsystem: Sulfolipid Biosynthesis